One subsystem of 378_genome (pavan-kumar-s/community_modelling), a genome-scale metabolic model of an organism or community that the file does not name: 14 reactions and 3 genes.

1. Ribulose Phosphate 3 Epimerase, EC 5.1.3.1
   L-ribulose-5-phosphate ⇌ L-Xylulose 5-phosphate  (cytosol)
   Genes: NODE_1_123172_123804

2. D-ribose-5-phosphate aldose-ketose-isomerase, EC 5.3.1.6
   ribose-5-phosphate ⇌ D-Ribulose5-phosphate  (cytosol)

3. D-Ribulose-5-phosphate 3-epimerase, EC 5.1.3.1
   D-Ribulose5-phosphate ⇌ D-Xylulose5-phosphate  (cytosol)
   Genes: NODE_1_123172_123804

4. D-Fructose 6-phosphate:D-glyceraldehyde-3-phosphate glycolaldehyde transferase, EC 2.2.1.1
   D-fructose-6-phosphate + Glyceraldehyde3-phosphate ⇌ D-Xylulose5-phosphate + D-Erythrose4-phosphate  (cytosol)
   Genes: NODE_1_163673_161649

5. Sedoheptulose-7-phosphate:D-glyceraldehyde-3-phosphate glycolaldehyde transferase, EC 2.2.1.1
   Glyceraldehyde3-phosphate + Sedoheptulose7-phosphate ⇌ ribose-5-phosphate + D-Xylulose5-phosphate  (cytosol)
   Genes: NODE_1_163673_161649

6. sedoheptulose-7-phosphate:D-glyceraldehyde-3-phosphate glycolaldehydetransferase, EC 2.2.1.1
   ribose-5-phosphate + Aminofructose 6-phosphate ⇌ Sedoheptulose7-phosphate + Iminoerythrose 4-phosphate  (cytosol)
   Genes: NODE_1_163673_161649

7. sedoheptulose-7-phosphate:D-glyceraldehyde-3-phosphate glyceronetransferase, EC 2.2.1.2
   Glyceraldehyde3-phosphate + Sedoheptulose7-phosphate ⇌ D-fructose-6-phosphate + D-Erythrose4-phosphate  (cytosol)
   Genes: NODE_2_716381_715734

8. beta-D-Fructose 6-phosphate:D-glyceraldehyde-3-phosphate glycolaldehyde transferase, EC 2.2.1.1
   Glyceraldehyde3-phosphate + 6-O-phosphonato-beta-D-fructofuranose ⇌ D-Xylulose5-phosphate + D-Erythrose4-phosphate  (cytosol)
   Genes: NODE_1_163673_161649

9. D-xylulose-5-phosphate:thiamin diphosphate glycolaldehydetransferase, EC 2.2.1.3
   TPP + D-Xylulose5-phosphate ⇌ Glyceraldehyde3-phosphate + 2-(1,2-Dihydroxyethyl)-TPP  (cytosol)
   Genes: NODE_1_163673_161649

10. Sedoheptulose-7-phosphate:D-glyceraldehyde-3-phosphate glycolaldehyde transferase, EC 2.2.1.1
   Glyceraldehyde3-phosphate + Sedoheptulose7-phosphate ⇌ D-Xylulose5-phosphate + alpha-D-Ribose 5-phosphate  (cytosol)
   Genes: NODE_1_163673_161649

11. D-ribose-5-phosphate aldose-ketose-isomerase, EC 5.3.1.6
   alpha-D-Ribose 5-phosphate ⇌ D-Ribulose5-phosphate  (cytosol)

12. sedoheptulose-7-phosphate:D-glyceraldehyde-3-phosphate glycolaldehydetransferase, EC 2.2.1.1
   Aminofructose 6-phosphate + alpha-D-Ribose 5-phosphate ⇌ Sedoheptulose7-phosphate + Iminoerythrose 4-phosphate  (cytosol)
   Genes: NODE_1_163673_161649

13. D-Sedoheptulose-7-phosphate:thiamin diphosphate glycolaldehydetransferase, EC 2.2.1.1
   TPP + Sedoheptulose7-phosphate ⇌ ribose-5-phosphate + 2-(1,2-Dihydroxyethyl)-TPP  (cytosol)
   Genes: NODE_1_163673_161649

14. D-Sedoheptulose-7-phosphate:thiamin diphosphate glycolaldehydetransferase, EC 2.2.1.1
   TPP + Sedoheptulose7-phosphate ⇌ 2-(1,2-Dihydroxyethyl)-TPP + alpha-D-Ribose 5-phosphate  (cytosol)
   Genes: NODE_1_163673_161649

Genes: NODE_1_163673_161649, NODE_1_123172_123804, NODE_2_716381_715734

Subsystem: pentose phosphate pathway (non-oxidative branch)